AGORA2 Escherichia coli O10K5LH4 str ATCC 23506: Taurine and hypotaurine metabolism
Organism: Escherichia coli O10K5LH4 str ATCC 23506
3 reactions and 7 genes.

reaction | equation | compartment | EC | gene rule | PMID
3-Sulfoalanine Carboxy-Lyase | L-cysteate(1-) + H+ => CO2 + Taurine | cytosol | 4.1.1.15, 4.1.1.29 | WP_000978651.1 or WP_001300904.1 | -
L-arginine:taurine amidinotransferase | L-arginine + Taurine <=> Ornithine + Taurocyamine | cytosol | - | ECK5_RS04275 or ECK5_RS13620 or ECK5_RS17220 or ECK5_RS07110 | -
Hypotaurine:NAD+ Oxidoreductase | H2O + Hypotaurine + NAD+ <=> H+ + NADH + Taurine | cytosol | - | WP_001703160.1 | -

Genes: WP_000978651.1, WP_001300904.1, ECK5_RS04275, ECK5_RS13620, ECK5_RS17220, ECK5_RS07110, WP_001703160.1